One subsystem of KBase model GCF_000093025.1, a genome-scale metabolic model of Methylotenera versatilis 301: 27 reactions and 31 genes.
The model file names no subsystems; reactions are grouped by the subsystem or pathway that their identifiers have in BiGG, VMH, KEGG or MetaCyc, so a group may be only a fragment of its pathway.

1. ATP:CMP phosphotransferase, EC 2.7.4.14, 2.7.4.25
   ATP + CMP + H+ ⇌ ADP + CDP  (cytosol)
   Genes: M301_RS08230

2. 2'-Deoxycytidine diphosphate:oxidized-thioredoxin 2'-oxidoreductase, EC 1.17.4.1
   CDP + trdrd → H2O + dCDP + trdox  (cytosol)
   Genes: M301_RS05385 or M301_RS05390

3. ATP:dCDP phosphotransferase, EC 2.7.4.6
   ATP + dCDP ⇌ ADP + dCTP  (cytosol)
   Genes: M301_RS04720

4. dCTP aminohydrolase, EC 3.5.4.13
   H2O + H+ + dCTP → NH3 + dUTP  (cytosol)
   Genes: M301_RS00125 and M301_RS05685

5. ATP:dUDP phosphotransferase, EC 2.7.4.6
   ATP + dUDP ⇌ ADP + dUTP  (cytosol)
   Genes: M301_RS04720

6. dUTP nucleotidohydrolase, EC 3.6.1.19, 3.6.1.23
   H2O + dUTP → PPi + 2 H+ + dUMP  (cytosol)
   Genes: M301_RS01915

7. 2'-Deoxyuridine 5'-monophosphate phosphohydrolase, EC 3.1.3.5
   H2O + dUMP → Phosphate + Deoxyuridine  (cytosol)
   Genes: M301_RS09550

8. 5,10-Methylenetetrahydrofolate:dUMP C-methyltransferase, EC 2.1.1.45
   5-10-Methylenetetrahydrofolate + dUMP → dTMP + Dihydrofolate  (cytosol)
   Genes: M301_RS05645

9. ATP:dTMP phosphotransferase, EC 2.7.4.12, 2.7.4.13, 2.7.4.9
   ATP + H+ + dTMP ⇌ ADP + dTDP  (cytosol)
   Genes: M301_RS14125 and M301_RS06835

10. ATP:dTDP phosphotransferase, EC 2.7.4.6
   ATP + dTDP ⇌ ADP + TTP  (cytosol)
   Genes: M301_RS04720

11. ATP:dCMP phosphotransferase, EC 2.7.4.14, 2.7.4.25
   ATP + H+ + dCMP ⇌ ADP + dCDP  (cytosol)
   Genes: M301_RS08230

12. NADPH:oxidized-thioredoxin oxidoreductase, EC 1.6.4.5, 1.8.1.9
   NADPH + H+ + trdox ⇌ NADP + trdrd  (cytosol)
   Genes: M301_RS08025 and M301_RS05745 and M301_RS02245

13. 2'-Deoxyuridine 5'-diphosphate:oxidized-thioredoxin 2'-oxidoreductase, EC 1.17.4.1
   UDP + trdrd → H2O + dUDP + trdox  (cytosol)
   Genes: M301_RS05385 or M301_RS05390

14. ATP:CDP phosphotransferase, EC 2.7.4.6
   ATP + CDP ⇌ ADP + CTP  (cytosol)
   Genes: M301_RS04720

15. UTP:ammonia ligase(ADP-forming), EC 6.3.4.2
   ATP + NH3 + UTP ⇌ ADP + Phosphate + CTP + 2 H+  (cytosol)
   Genes: M301_RS05550

16. CTP aminohydrolase, EC 3.5.4.13
   H2O + CTP + H+ → NH3 + UTP  (cytosol)
   Genes: M301_RS00125 and M301_RS05685

17. UTP:L-glutamine amido-ligase (ADP-forming), EC 6.3.4.2
   H2O + ATP + L-Glutamine + UTP → ADP + Phosphate + L-Glutamate + CTP + 2 H+  (cytosol)
   Genes: M301_RS05550

18. ATP:UDP phosphotransferase, EC 2.7.4.6
   ATP + UDP ⇌ ADP + UTP  (cytosol)
   Genes: M301_RS04720

19. Orotidine-5'-phosphate:diphosphate phospho-alpha-D-ribosyl-transferase, EC 2.4.2.10
   PRPP + Orotate → PPi + H+ + Orotidylic acid  (cytosol)
   Genes: M301_RS13080

20. orotidine-5'-phosphate carboxy-lyase (UMP-forming), EC 4.1.1.23
   H+ + Orotidylic acid → CO2 + UMP  (cytosol)
   Genes: M301_RS08250

21. ATP:UMP phosphotransferase, EC 2.7.4.14, 2.7.4.22, 2.7.4.4
   ATP + H+ + UMP → ADP + UDP  (cytosol)

22. (S)-Dihydroorotate amidohydrolase, EC 3.5.2.3
   H2O + S-Dihydroorotate ⇌ H+ + N-Carbamoyl-L-aspartate  (cytosol)
   Genes: M301_RS12265 and M301_RS03335

23. ITP:cytidine 5'-phosphotransferase, EC 2.7.1.48
   ITP + Cytidine ⇌ CMP + H+ + IDP  (cytosol)
   Genes: M301_RS08230

24. uracil hydro-lyase (adding D-ribose 5-phosphate;pseudouridine-5'-phosphate-forming), EC 3.2.-.-, 4.2.1.70
   Uracil + ribose-5-phosphate → H2O + Pseudouridine 5'-phosphate  (cytosol)
   Genes: (M301_RS06000 and M301_RS00650 and M301_RS13820) or (M301_RS03115 and M301_RS07685 and M301_RS04790 and M301_RS08120 and M301_RS04240)

25. UMP:diphosphate phospho-alpha-D-ribosyltransferase, EC 2.4.2.9
   Uracil + PRPP → PPi + H+ + UMP  (cytosol)
   Genes: M301_RS03345

26. hydrogen-carbonate:L-glutamine amido-ligase (ADP-forming, carbamate-phosphorylating), EC 6.3.5.5
   H2O + 2 ATP + L-Glutamine + H2CO3 → 2 ADP + Phosphate + L-Glutamate + 2 H+ + Carbamoylphosphate  (cytosol)
   Genes: M301_RS10125 and M301_RS10135

27. Carbamoyl-phosphate:L-aspartate carbamoyltransferase, EC 2.1.3.2
   L-Aspartate + Carbamoylphosphate → Phosphate + H+ + N-Carbamoyl-L-aspartate  (cytosol)
   Genes: M301_RS03340

Genes: M301_RS08230, M301_RS04720, M301_RS08250, M301_RS13080, M301_RS12265, M301_RS03335, M301_RS06000, M301_RS00650, M301_RS13820, M301_RS03115, M301_RS07685, M301_RS04790, M301_RS08120, M301_RS04240, M301_RS03345, M301_RS05550, M301_RS03340, M301_RS00125, M301_RS05685, M301_RS10125, M301_RS10135, M301_RS05385, M301_RS05390, M301_RS09550, M301_RS01915, M301_RS14125, M301_RS06835, M301_RS08025, M301_RS05745, M301_RS02245, M301_RS05645

Subsystem: Pyrimidine metabolism